One subsystem of KBase model GCF_000225325.1, a genome-scale metabolic model of Fructilactobacillus sanfranciscensis TMW 1.1304: 6 reactions and 1 gene.
The model file names no subsystems; reactions are grouped by the subsystem or pathway that their identifiers have in BiGG, VMH, KEGG or MetaCyc, so a group may be only a fragment of its pathway.

1. Hexanoyl-CoA:acetyl-CoA C-acyltransferase, EC 2.3.1.16
   Acetyl-CoA + Hexanoyl-CoA ⇌ CoA + 3-Oxooctanoyl-CoA  (cytosol)
   Genes: LSA_RS00595

2. Octanoyl-CoA:acetyl-CoA C-acyltransferase, EC 2.3.1.16
   Acetyl-CoA + Octanoyl-CoA ⇌ CoA + 3-Oxodecanoyl-CoA  (cytosol)
   Genes: LSA_RS00595

3. myristoyl-CoA:acetylCoA C-myristoyltransferase, EC 2.3.1.155, 2.3.1.16
   Acetyl-CoA + Myristoyl-CoA ⇌ CoA + 3-Oxopalmitoyl-CoA  (cytosol)
   Genes: LSA_RS00595

4. Decanoyl-CoA:acetyl-CoA C-acyltransferase, EC 2.3.1.16
   Acetyl-CoA + Decanoyl-CoA ⇌ CoA + 3-Oxododecanoyl-CoA  (cytosol)
   Genes: LSA_RS00595

5. butanoyl-CoA:acetyl-CoA C-butanoyltransferase, EC 2.3.1.16, 2.3.1.9
   Acetyl-CoA + Butyryl-CoA ⇌ CoA + 3-Oxohexanoyl-CoA  (cytosol)
   Genes: LSA_RS00595 or LSA_RS00595

6. Lauroyl-CoA:acetyl-CoA C-acyltransferase, EC 2.3.1.16
   Acetyl-CoA + Lauroyl-CoA ⇌ CoA + 3-Oxotetradecanoyl-CoA  (cytosol)
   Genes: LSA_RS00595

Subsystem: Fatty acid elongation